ROS detoxification in Escherichia coli KTE102
Subsystem of AGORA2 Escherichia coli KTE102, a genome-scale metabolic model of Escherichia coli KTE102, version 2.01. It holds 3 reactions and 11 genes.

reaction | equation | compartment | EC | gene rule | PMID
Superoxide Dismutase | 2 H+ + 2 superoxide => Hydrogen peroxide + O2 | cytosol | 1.15.1.1 | A1WO_RS18700 or (WP_000007283.1 or A1WO_RS08265) or A1WO_RS08310 or WP_001297064.1 or WP_001296937.1 | -
hydrogen peroxide reductase (thioredoxin) | Hydrogen peroxide + Reduced thioredoxin => 2 H2O + Oxidized thioredoxin | cytosol | 1.11.1.7 | A1WO_RS19330 or WP_001554949.1 or WP_016245112.1 | -
Hydrogen-Peroxide:Hydrogen-Peroxide Oxidoreductase Ec:1.11.1.6 | 2 Hydrogen peroxide => 2 H2O + O2 | cytosol | 1.11.1.6 | (A1WO_RS07900 or A1WO_RS18535) or (A1WO_RS18535 or A1WO_RS07900) | -